A KEGG organism pathway
Organism: Pectobacterium polonicum (Prokaryotes > Bacteria > Enterobacteria > Pectobacterium)
The steps and any description are KEGG's general ones. This genome's genes are matched to them by orthology.
Only part of this genome's gene assignments is listed here. (part 7 of 8)

Further reactions:
* Heme <=> Heme O. Heme + H2O + trans,trans-Farnesyl diphosphate <=> Heme O + Diphosphate (R07411, EC 2.5.1.141). Catalysed by heme o synthase: cyoE (LW347_05820).
* Hydroxyproline <=> L-1-Pyrroline-3-hydroxy-5-carboxylate. Hydroxyproline + NAD+ <=> L-1-Pyrroline-3-hydroxy-5-carboxylate + NADH + H+ (R03291, EC 1.5.1.2). Catalysed by pyrroline-5-carboxylate reductase: proC.
* Hydroxyproline <=> L-1-Pyrroline-3-hydroxy-5-carboxylate. Hydroxyproline + NADP+ <=> L-1-Pyrroline-3-hydroxy-5-carboxylate + NADPH + H+ (R03293, EC 1.5.1.2). Catalysed by pyrroline-5-carboxylate reductase: proC.
* alpha-D-Ribose 1-phosphate <=> D-Ribose 5-phosphate (R01057, EC 5.4.2.2, 5.4.2.7). Catalysed by phosphoglucomutase: pgm; phosphopentomutase: deoB (LW347_03400).
* UMP <=> UTP. UTP + H2O <=> UMP + Diphosphate (R00662, EC 3.6.1.9). Catalysed by nucleoside triphosphate diphosphatase: mazG.
* UMP <=> Uridine. UMP + H2O <=> Uridine + Orthophosphate (R00963, EC 3.1.3.5). Catalysed by 5'-nucleotidase / UDP-sugar diphosphatase: ushA.
* UMP <=> Uracil. UMP + Diphosphate <=> Uracil + 5-Phospho-alpha-D-ribose 1-diphosphate (R00966, EC 2.4.2.9). Catalysed by uracil phosphoribosyltransferase: upp (LW347_06270).
* UMP <=> Uracil. UMP + H2O <=> Uracil + D-Ribose 5-phosphate (R12955, EC 3.2.2.10). Catalysed by pyrimidine/purine-5'-nucleotide nucleosidase: ppnN.
* Riboflavin <=> FMN. FMN + H2O <=> Riboflavin + Orthophosphate (R00548, EC 3.1.3.102). Catalysed by FMN hydrolase / 5-amino-6-(5-phospho-D-ribitylamino)uracil phosphatase: yigB.
* Thiamin diphosphate <=> Thiamin monophosphate. Thiamin diphosphate + H2O <=> Thiamin monophosphate + Orthophosphate (R00615, EC 3.6.1.-). Catalysed by ribosome biogenesis GTPase / thiamine phosphate phosphatase: rsgA.
* Thiamin diphosphate <=> Thiamin triphosphate. Thiamin diphosphate + ADP <=> Thiamin triphosphate + AMP (R11319, EC 2.7.4.3). Catalysed by adenylate kinase: adk.
* Inositol 1-phosphate <=> myo-Inositol. Inositol 1-phosphate + H2O <=> myo-Inositol + Orthophosphate (R01185, EC 3.1.3.25). Catalysed by myo-inositol-1(or 4)-monophosphatase: suhB.
* 2,4,6/3,5-Pentahydroxycyclohexanone <=> 3D-3,5/4-Trihydroxycyclohexane-1,2-dione. 2,4,6/3,5-Pentahydroxycyclohexanone <=> 3D-3,5/4-Trihydroxycyclohexane-1,2-dione + H2O (R02782, EC 4.2.1.44). Catalysed by inosose dehydratase: iolE (LW347_07320).
* Menaquinone <=> Menaquinol. Menaquinone + H+ + NADH <=> Menaquinol + NAD+ (R02964, EC 1.6.5.2). Catalysed by NAD(P)H dehydrogenase (quinone): LW347_17360; NAD(P)H dehydrogenase (quinone): LW347_21860.
* 2-Polyprenyl-6-methoxyphenol <=> 2-Polyprenyl-6-methoxy-1,4-benzoquinone. 2-Polyprenyl-6-methoxyphenol + Oxygen <=> 2-Polyprenyl-6-methoxy-1,4-benzoquinone + H2O (R08773, EC 1.14.13.-). Catalysed by 2-octaprenyl-6-methoxyphenol hydroxylase: ubiH.
* 2-Polyprenyl-6-methoxy-1,4-benzoquinone <=> 2-Polyprenyl-3-methyl-6-methoxy-1,4-benzoquinone. 2-Polyprenyl-6-methoxy-1,4-benzoquinone + S-Adenosyl-L-methionine <=> 2-Polyprenyl-3-methyl-6-methoxy-1,4-benzoquinone + S-Adenosyl-L-homocysteine (R08774). Catalysed by demethylmenaquinone methyltransferase / 2-methoxy-6-polyprenyl-1,4-benzoquinol methylase: ubiE.
* 2-Polyprenyl-3-methyl-6-methoxy-1,4-benzoquinone <=> 2-Polyprenyl-3-methyl-5-hydroxy-6-methoxy-1,4-benzoquinone. 2-Polyprenyl-3-methyl-6-methoxy-1,4-benzoquinone + Reduced acceptor + Oxygen <=> 2-Polyprenyl-3-methyl-5-hydroxy-6-methoxy-1,4-benzoquinone + Acceptor + H2O (R08775, EC 1.14.13.-). Catalysed by 3-demethoxyubiquinol 3-hydroxylase: ubiF.
* Links Ubiquinol and Ubiquinone. 2 Ubiquinol + Oxygen + 4 H+ <=> 2 Ubiquinone + 2 H2O + 4 H+ (R11325, EC 7.1.1.7). Catalysed by cytochrome bd ubiquinol oxidase subunit I: cydA (LW347_06830), cydA (LW347_14035); cytochrome bd ubiquinol oxidase subunit II: cydB (LW347_06835), cydB (LW347_14040).
* Links Ubiquinol and Ubiquinone. 2 Ubiquinol + Oxygen + 8 H+ <=> 2 Ubiquinone + 2 H2O + 8 H+ (R11335, EC 7.1.1.3). Catalysed by cytochrome o ubiquinol oxidase subunit II: cyoA (LW347_05840); cytochrome o ubiquinol oxidase subunit I: cyoB (LW347_05835).
* L-Homocysteine <=> L-Methionine. S-Methyl-L-methionine + L-Homocysteine <=> 2 L-Methionine (R11063, EC 2.1.1.10). Catalysed by homocysteine S-methyltransferase: mmuM (LW347_08225).
* meso-2,6-Diaminoheptanedioate <=> UDP-N-acetylmuramoyl-L-alanyl-gamma-D-glutamyl-meso-2,6-diaminopimelate. ATP + UDP-N-acetylmuramoyl-L-alanyl-D-glutamate + meso-2,6-Diaminoheptanedioate <=> ADP + Orthophosphate + UDP-N-acetylmuramoyl-L-alanyl-gamma-D-glutamyl-meso-2,6-diaminopimelate (R02788, EC 6.3.2.13). Catalysed by UDP-N-acetylmuramoyl-L-alanyl-D-glutamate--2,6-diaminopimelate ligase: murE (LW347_18265).
* UDP-N-acetylmuramoyl-L-alanyl-gamma-D-glutamyl-meso-2,6-diaminopimelate <=> UDP-N-acetylmuramoyl-L-alanyl-D-glutamyl-6-carboxy-L-lysyl-D-alanyl-D-alanine. ATP + UDP-N-acetylmuramoyl-L-alanyl-gamma-D-glutamyl-meso-2,6-diaminopimelate + D-Alanyl-D-alanine <=> ADP + Orthophosphate + UDP-N-acetylmuramoyl-L-alanyl-D-glutamyl-6-carboxy-L-lysyl-D-alanyl-D-alanine (R04617, EC 6.3.2.10). Catalysed by UDP-N-acetylmuramoyl-tripeptide--D-alanyl-D-alanine ligase: murF (LW347_18260).
* UDP-N-acetylmuramoyl-L-alanyl-D-glutamyl-6-carboxy-L-lysyl-D-alanyl-D-alanine <=> Undecaprenyl-diphospho-N-acetylmuramoyl-L-alanyl-D-glutamyl-meso-2,6-diaminopimeloyl-D-alanyl-D-alanine. UDP-N-acetylmuramoyl-L-alanyl-D-glutamyl-6-carboxy-L-lysyl-D-alanyl-D-alanine + di-trans,poly-cis-Undecaprenyl phosphate <=> UMP + Undecaprenyl-diphospho-N-acetylmuramoyl-L-alanyl-D-glutamyl-meso-2,6-diaminopimeloyl-D-alanyl-D-alanine (R05630, EC 2.7.8.13). Catalysed by phospho-N-acetylmuramoyl-pentapeptide-transferase: mraY (LW347_18255).
* Undecaprenyl-diphospho-N-acetylmuramoyl-L-alanyl-D-glutamyl-meso-2,6-diaminopimeloyl-D-alanyl-D-alanine <=> Undecaprenyl-diphospho-N-acetylmuramoyl-(N-acetylglucosamine)-L-alanyl-D-glutamyl-meso-2,6-diaminopimeloyl-D-alanyl-D-alanine. Undecaprenyl-diphospho-N-acetylmuramoyl-L-alanyl-D-glutamyl-meso-2,6-diaminopimeloyl-D-alanyl-D-alanine + UDP-N-acetyl-alpha-D-glucosamine <=> Undecaprenyl-diphospho-N-acetylmuramoyl-(N-acetylglucosamine)-L-alanyl-D-glutamyl-meso-2,6-diaminopimeloyl-D-alanyl-D-alanine + UDP (R05032, EC 2.4.1.227). Catalysed by UDP-N-acetylglucosamine--N-acetylmuramyl-(pentapeptide) pyrophosphoryl-undecaprenol N-acetylglucosamine transferase: murG (LW347_18240).
* UDP-glucose <=> D-Glucose 1-phosphate. UDP-glucose + H2O <=> UMP + D-Glucose 1-phosphate (R00287, EC 3.6.1.9). Catalysed by nucleoside triphosphate diphosphatase: mazG.
* Sucrose <=> D-Glucose + D-Fructose. Sucrose + H2O <=> D-Fructose + D-Glucose (R00801, EC 3.2.1.26). Catalysed by beta-fructofuranosidase: LW347_02105.
* alpha,alpha'-Trehalose 6-phosphate <=> D-Glucose. H2O + alpha,alpha'-Trehalose 6-phosphate <=> D-Glucose + D-Glucose 6-phosphate (R00837, EC 3.2.1.93). Catalysed by trehalose-6-phosphate hydrolase: treC (LW347_14125).
* UDP-glucose <=> Cellulose. UDP-glucose + Cellulose <=> UDP + Cellulose (R02889, EC 2.4.1.12). Catalysed by cellulose synthase (UDP-forming): bcsA (LW347_00495).
* Cellobiose <=> D-Glucose. Cellobiose + H2O <=> 2 D-Glucose (R00306, EC 3.2.1.21). Catalysed by beta-glucosidase: bglX.
* Cellulose <=> Cellodextrin. Cellulose + H2O <=> Cellulose + Cellodextrin (R11307, EC 3.2.1.4). Catalysed by endoglucanase: LW347_11795.
* Cellodextrin <=> Cellobiose. Cellodextrin + (n-2) H2O <=> (n-2) D-Glucose + Cellobiose (R02887, EC 3.2.1.21). Catalysed by beta-glucosidase: bglX.
* Cellodextrin <=> Cellobiose (R11308, EC 3.2.1.4). Catalysed by endoglucanase: LW347_11795.
* beta-D-Glucoside <=> D-Glucose. beta-D-Glucoside + H2O <=> D-Glucose + ROH (R03527, EC 3.2.1.21). Catalysed by beta-glucosidase: bglX.
* D-Glucarate <=> 5-Dehydro-4-deoxy-D-glucarate. D-Glucarate <=> 5-Dehydro-4-deoxy-D-glucarate + H2O (R02752, EC 4.2.1.40). Catalysed by glucarate dehydratase: gudD (LW347_17220).
* 5-Dehydro-4-deoxy-D-glucarate <=> 2-Hydroxy-3-oxopropanoate. 5-Dehydro-4-deoxy-D-glucarate <=> Pyruvate + 2-Hydroxy-3-oxopropanoate (R02754, EC 4.1.2.20). Catalysed by 2-dehydro-3-deoxyglucarate aldolase: garL.
* D-Glucarate <=> 2-Dehydro-3-deoxy-D-glucarate. D-Glucarate <=> 2-Dehydro-3-deoxy-D-glucarate + H2O (R08056, EC 4.2.1.40). Catalysed by glucarate dehydratase: gudD.
* 3-Dehydro-L-gulonate <=> (4R,5S)-4,5,6-Trihydroxy-2,3-dioxohexanoate. 3-Dehydro-L-gulonate + NAD+ <=> (4R,5S)-4,5,6-Trihydroxy-2,3-dioxohexanoate + NADH + H+ (R02637, EC 1.1.1.130). Catalysed by 3-dehydro-L-gulonate 2-dehydrogenase: yiaK (LW347_18720).
* 3-Dehydro-L-gulonate <=> (4R,5S)-4,5,6-Trihydroxy-2,3-dioxohexanoate. 3-Dehydro-L-gulonate + NADP+ <=> (4R,5S)-4,5,6-Trihydroxy-2,3-dioxohexanoate + NADPH + H+ (R02639, EC 1.1.1.130). Catalysed by 3-dehydro-L-gulonate 2-dehydrogenase: yiaK.
* 3-Dehydro-L-gulonate <=> 3-Dehydro-L-gulonate 6-phosphate. 3-Dehydro-L-gulonate + ATP <=> 3-Dehydro-L-gulonate 6-phosphate + ADP (R07127, EC 2.7.1.53). Catalysed by L-xylulokinase: LW347_18735.
* L-Xylulose <=> L-Xylulose 5-phosphate. ATP + L-Xylulose <=> ADP + L-Xylulose 5-phosphate (R01901, EC 2.7.1.53). Catalysed by L-xylulokinase: LW347_18735.
* L-Xylulose <=> L-Xylulose 1-phosphate. ATP + L-Xylulose <=> ADP + L-Xylulose 1-phosphate (R01902, EC 2.7.1.5). Catalysed by rhamnulokinase: rhaB (LW347_02560).
* L-Xylulose 1-phosphate <=> Glycolaldehyde. L-Xylulose 1-phosphate <=> Glycerone phosphate + Glycolaldehyde (R01785, EC 4.1.2.19). Catalysed by rhamnulose-1-phosphate aldolase: rhaD (LW347_02550).
* L-Arabinose <=> L-Ribulose (R01761, EC 5.3.1.4). Catalysed by L-arabinose isomerase: araA (LW347_10590).
* O-Succinyl-L-homoserine <=> 2-Oxobutanoate. O-Succinyl-L-homoserine + H2O <=> 2-Oxobutanoate + Succinate + Ammonia (R00999, EC 2.5.1.48). Catalysed by cystathionine gamma-synthase: metB.
* O-Succinyl-L-homoserine <=> L-Homocysteine. O-Succinyl-L-homoserine + Hydrogen sulfide <=> L-Homocysteine + Succinate (R01288, EC 2.5.1.48). Catalysed by cystathionine gamma-synthase: metB.
* 3-Hydroxyanthranilate <=> Cinnavalininate. 2 3-Hydroxyanthranilate + 4 Oxygen <=> Cinnavalininate + 2 Superoxide + 2 Hydrogen peroxide + 2 H+ (R02670, EC 1.11.1.21). Catalysed by catalase-peroxidase: katG.
* Nicotinate D-ribonucleotide <=> Nicotinate. Nicotinate D-ribonucleotide + Diphosphate + ADP + Orthophosphate <=> Nicotinate + 5-Phospho-alpha-D-ribose 1-diphosphate + ATP + H2O + H+ (R01724, EC 6.3.4.21). Catalysed by nicotinate phosphoribosyltransferase: pncB (LW347_09330).
* Nicotinate <=> Nicotinamide. Nicotinamide + H2O <=> Nicotinate + Ammonia (R01268, EC 3.5.1.19). Catalysed by nicotinamidase/pyrazinamidase: pncA (LW347_10290).
* Nicotinate D-ribonucleotide <=> Deamino-NAD+. Deamino-NAD+ + H2O <=> AMP + Nicotinate D-ribonucleotide (R03004, EC 3.6.1.22, 3.6.1.9). Catalysed by NAD+ diphosphatase: nudC (LW347_01395); nucleoside triphosphate diphosphatase: mazG.
* Nicotinate D-ribonucleotide <=> Nicotinate D-ribonucleoside. Nicotinate D-ribonucleotide + H2O <=> Nicotinate D-ribonucleoside + Orthophosphate (R03346, EC 3.1.3.5). Catalysed by 5'-nucleotidase / UDP-sugar diphosphatase: ushA.
* Nicotinate D-ribonucleoside <=> Nicotinate. Nicotinate D-ribonucleoside + Orthophosphate <=> Nicotinate + alpha-D-Ribose 1-phosphate + H+ (R02295, EC 2.4.2.1). Catalysed by purine-nucleoside phosphorylase: deoD.
* NAD+ <=> NADP+. ATP + NAD+ <=> ADP + NADP+ (R00104, EC 2.7.1.23). Catalysed by NAD+ kinase: nadK (LW347_04000).
* NAD+ <=> NADP+. NADPH + NAD+ <=> NADP+ + NADH (R00112, EC 1.6.1.1). Catalysed by NAD(P) transhydrogenase: sthA (LW347_00960).
* NAD+ <=> Nicotinamide. NAD+ + Histone N6-acetyl-L-lysine + H2O <=> Nicotinamide + Histone-L-lysine + O-Acetyl-ADP-ribose + H+ (R10633, EC 2.3.1.286). Catalysed by NAD-dependent protein deacetylase/lipoamidase: cobB (LW347_12575).
* NAD+ <=> Nicotinamide. NAD+ + Protein N6-acetyl-L-lysine + H2O <=> Nicotinamide + Protein lysine + O-Acetyl-ADP-ribose + H+ (R10634, EC 2.3.1.286). Catalysed by NAD-dependent protein deacetylase/lipoamidase: cobB.
* NAD+ <=> NADP+. NADPH + NAD+ + H+ <=> NADP+ + NADH + H+ (R13176, EC 7.1.1.1). Catalysed by proton-translocating NAD(P)+ transhydrogenase subunit alpha: pntA (LW347_10880); proton-translocating NAD(P)+ transhydrogenase subunit beta: pntB (LW347_10875).
* dGDP <=> dGTP. dGTP + Pyruvate <=> dGDP + Phosphoenolpyruvate (R01858, EC 2.7.1.40). Catalysed by pyruvate kinase: pyk, pykF.
* dGDP <=> dGMP. ATP + dGMP <=> ADP + dGDP (R02090, EC 2.7.4.8). Catalysed by guanylate kinase: gmk.
* dCDP <=> dCMP. ATP + dCMP <=> ADP + dCDP (R01665, EC 2.7.4.25). Catalysed by CMP/dCMP kinase: cmk.
* L-Alanine <=> D-Alanine (R00401, EC 5.1.1.1). Catalysed by alanine racemase: alr (LW347_17675).
* L-Arginine <=> D-Arginine (R00567, EC 5.1.1.10). Catalysed by amino-acid racemase: LW347_06465.
* D-Arginine <=> 5-Guanidino-2-oxopentanoate. D-Arginine + 2-Oxo acid <=> 5-Guanidino-2-oxopentanoate + D-Amino acid (R02924, EC 2.6.1.21). Catalysed by D-alanine transaminase: LW347_14640.
* Indole <=> L-Tryptophan. L-Serine + Indole <=> L-Tryptophan + H2O (R00674, EC 4.2.1.20). Catalysed by tryptophan synthase alpha chain: trpA; tryptophan synthase beta chain: trpB.
* Pyridoxal phosphate <=> Pyridoxamine phosphate. Pyridoxamine phosphate + H2O + Oxygen <=> Pyridoxal phosphate + Ammonia + Hydrogen peroxide (R00277, EC 1.4.3.5). Catalysed by pyridoxamine 5'-phosphate oxidase: pdxH.
* Pyridoxamine phosphate <=> Pyridoxamine. ATP + Pyridoxamine <=> ADP + Pyridoxamine phosphate (R02493, EC 2.7.1.35). Catalysed by pyridoxine kinase: pdxY.
* D-Gluconic acid <=> 6-Phospho-D-gluconate. ATP + D-Gluconic acid <=> ADP + 6-Phospho-D-gluconate (R01737, EC 2.7.1.12). Catalysed by gluconokinase: LW347_20120.
* 2-Dehydro-3-deoxy-D-gluconate <=> (4S)-4,6-Dihydroxy-2,5-dioxohexanoate. 2-Dehydro-3-deoxy-D-gluconate + NAD+ <=> (4S)-4,6-Dihydroxy-2,5-dioxohexanoate + NADH + H+ (R01542, EC 1.1.1.127). Catalysed by 2-dehydro-3-deoxy-D-gluconate 5-dehydrogenase: kduD (LW347_09985).
* O-Phospho-L-serine <=> L-Cysteine. O-Phospho-L-serine + Hydrogen sulfide <=> L-Cysteine + Orthophosphate (R07274, EC 2.5.1.47). Catalysed by cysteine synthase: cysK, LW347_05905.
* Thiamine <=> Thiamin monophosphate. ATP + Thiamine <=> ADP + Thiamin monophosphate (R02134, EC 2.7.1.89). Catalysed by thiamine kinase: thiK (LW347_12650).
* Thymine <=> Thymidine. Thymidine + Orthophosphate <=> Thymine + 2-Deoxy-D-ribose 1-phosphate (R01570, EC 2.4.2.2, 2.4.2.4). Catalysed by thymidine phosphorylase: deoA (LW347_03395); purine/pyrimidine-nucleoside phosphorylase: ppnP.
* Thymidine <=> dTMP. ATP + Thymidine <=> ADP + dTMP (R01567, EC 2.7.1.21). Catalysed by thymidine kinase: LW347_10380.
* dTTP <=> dTMP. dTTP + H2O <=> dTMP + Diphosphate (R11323, EC 3.6.1.9). Catalysed by nucleoside triphosphate diphosphatase: mazG.
* dTMP <=> Thymine. dTMP + H2O <=> Thymine + 2-Deoxy-D-ribose 1-phosphate (R12956, EC 3.2.2.10). Catalysed by pyrimidine/purine-5'-nucleotide nucleosidase: ppnN.
* Thymidine <=> dTMP. dTMP + H2O <=> Thymidine + Orthophosphate (R01569, EC 3.1.3.5, 3.1.3.89). Catalysed by 5'-deoxynucleotidase: yfbR; 5'-nucleotidase / UDP-sugar diphosphatase: ushA.
* 7,8-Diaminononanoate <=> 8-Amino-7-(carboxyamino)nonanoate. 7,8-Diaminononanoate + CO2 <=> 8-Amino-7-(carboxyamino)nonanoate (R12933, EC 6.3.3.3). Catalysed by dethiobiotin synthetase: bioD.
* 3-Hydroxypimeloyl-CoA <=> 3-Oxopimeloyl-CoA. 3-Hydroxypimeloyl-CoA + NAD+ <=> 3-Oxopimeloyl-CoA + NADH + H+ (R05305, EC 1.1.1.35). Catalysed by 3-hydroxyacyl-CoA dehydrogenase / enoyl-CoA hydratase / 3-hydroxybutyryl-CoA epimerase: fadJ; 3-hydroxyacyl-CoA dehydrogenase / enoyl-CoA hydratase / 3-hydroxybutyryl-CoA epimerase / enoyl-CoA isomerase: fadB.
* 3-Oxopimeloyl-CoA <=> Glutaryl-CoA. 3-Oxopimeloyl-CoA + CoA <=> Glutaryl-CoA + Acetyl-CoA (R05586, EC 2.3.1.16). Catalysed by acetyl-CoA acyltransferase: fadA, fadI.
* Biotin <=> Biotinyl-5'-AMP. ATP + Biotin <=> Diphosphate + Biotinyl-5'-AMP (R01074, EC 6.3.4.15). Catalysed by BirA family transcriptional regulator, biotin operon repressor / biotin---[acetyl-CoA-carboxylase] ligase: birA (LW347_01270).
* Biotinyl-5'-AMP <=> Holo-[carboxylase]. Biotinyl-5'-AMP + Apo-[carboxylase] <=> AMP + Holo-[carboxylase] (R05145, EC 6.3.4.15). Catalysed by BirA family transcriptional regulator, biotin operon repressor / biotin---[acetyl-CoA-carboxylase] ligase: birA.
* Allantoate <=> (S)-Ureidoglycine. Allantoate + H2O <=> (S)-Ureidoglycine + Ammonia + CO2 (R02423, EC 3.5.3.9). Catalysed by allantoate deiminase: hpxK (LW347_16730).
* Urea <=> Urea-1-carboxylate. ATP + Urea + HCO3- <=> ADP + Orthophosphate + Urea-1-carboxylate (R00774, EC 6.3.4.6). Catalysed by urea/guanidine carboxylase: uca (LW347_11135), uca (LW347_12160).
* Urea-1-carboxylate <=> CO2. Urea-1-carboxylate + H2O <=> 2 CO2 + 2 Ammonia (R00005, EC 3.5.1.54). Catalysed by allophanate hydrolase: atzF (LW347_11140).
* HCO3- <=> CO2. HCO3- + H+ <=> CO2 + H2O (R10092, EC 4.2.1.1). Catalysed by carbonic anhydrase: can (LW347_15900).
* Maltose <=> D-Glucose. Amylose + n D-Glucose <=> n Maltose (R05196, EC 2.4.1.25). Catalysed by 4-alpha-glucanotransferase: malQ.
* Tetrahydrobiopterin <=> 7,8-Dihydrobiopterin. Tetrahydrobiopterin + NADP+ <=> 7,8-Dihydrobiopterin + NADPH + H+ (R11765, EC 1.5.1.3). Catalysed by dihydrofolate reductase: folA.
* O-Acetyl-L-serine <=> S-Sulfo-L-cysteine. O-Acetyl-L-serine + Thiosulfate <=> S-Sulfo-L-cysteine + Acetate (R03132, EC 2.5.1.144). Catalysed by S-sulfo-L-cysteine synthase (O-acetyl-L-serine-dependent): LW347_02460, cysM (LW347_04200).
* Naringenin <=> Naringenin 7-O-beta-D-glucoside. Naringenin 7-O-beta-D-glucoside + H2O <=> Naringenin + beta-D-Glucose (R13081, EC 3.2.1.21). Catalysed by beta-glucosidase: bglX.
* (S)-4-Hydroxymandelonitrile <=> Dhurrin. Dhurrin + H2O <=> (S)-4-Hydroxymandelonitrile + beta-D-Glucose (R10035, EC 3.2.1.21). Catalysed by beta-glucosidase: bglX.
* Reduced FMN <=> Prenylated FMNH2. Dimethylallyl phosphate + Reduced FMN <=> Prenylated FMNH2 + Orthophosphate (R11225, EC 2.5.1.129). Catalysed by flavin prenyltransferase: LW347_14295.
* S-(Hydroxymethyl)glutathione <=> S-Formylglutathione. S-(Hydroxymethyl)glutathione + NAD+ <=> S-Formylglutathione + NADH + H+ (R06983, EC 1.1.1.284). Catalysed by S-(hydroxymethyl)glutathione dehydrogenase / alcohol dehydrogenase: LW347_08710.
* S-Formylglutathione <=> Formate. S-Formylglutathione + H2O <=> Formate + Glutathione (R00527, EC 3.1.2.12). Catalysed by S-formylglutathione hydrolase: fghA (LW347_08705).
* Molybdoenzyme molybdenum cofactor <=> Guanylyl molybdenum cofactor. Molybdoenzyme molybdenum cofactor + GTP <=> Guanylyl molybdenum cofactor + Diphosphate (R11581, EC 2.7.7.77). Catalysed by molybdenum cofactor guanylyltransferase: mobA (LW347_21515).
* 5-Oxoproline <=> L-Glutamate. ATP + 5-Oxoproline + 2 H2O <=> ADP + Orthophosphate + L-Glutamate (R00251, EC 3.5.2.9). Catalysed by 5-oxoprolinase (ATP-hydrolysing) subunit A: pxpA (LW347_06770); 5-oxoprolinase (ATP-hydrolysing) subunit B: pxpB (LW347_06760).
* Propanoate <=> Propanoyl-CoA. ATP + Propanoate + CoA <=> AMP + Diphosphate + Propanoyl-CoA (R00925, EC 6.2.1.1). Catalysed by acetyl-CoA synthetase: acs.
* Propanoate <=> Propanoyl phosphate. ATP + Propanoate <=> ADP + Propanoyl phosphate (R01353, EC 2.7.2.1). Catalysed by acetate kinase: ackA.
* D-Tagatose 6-phosphate <=> D-Tagatose 1,6-bisphosphate. D-Tagatose 6-phosphate + ATP <=> D-Tagatose 1,6-bisphosphate + ADP (R03236, EC 2.7.1.11). Catalysed by 6-phosphofructokinase 1: LW347_10230, pfkA.
* D-Tagatose 6-phosphate <=> D-Tagatose 1,6-bisphosphate. CTP + D-Tagatose 6-phosphate <=> CDP + D-Tagatose 1,6-bisphosphate (R03237, EC 2.7.1.11). Catalysed by 6-phosphofructokinase 1: LW347_10230, pfkA.
* D-Tagatose 6-phosphate <=> D-Tagatose 1,6-bisphosphate. UTP + D-Tagatose 6-phosphate <=> UDP + D-Tagatose 1,6-bisphosphate (R03238, EC 2.7.1.11). Catalysed by 6-phosphofructokinase 1: LW347_10230, pfkA.
* D-Tagatose 6-phosphate <=> D-Tagatose 1,6-bisphosphate. ITP + D-Tagatose 6-phosphate <=> IDP + D-Tagatose 1,6-bisphosphate (R03239, EC 2.7.1.11). Catalysed by 6-phosphofructokinase 1: LW347_10230, pfkA.
* myo-Inositol 4-phosphate <=> myo-Inositol. myo-Inositol 4-phosphate + H2O <=> myo-Inositol + Orthophosphate (R01186, EC 3.1.3.25). Catalysed by myo-inositol-1(or 4)-monophosphatase: suhB.
* Agmatine <=> N-Carbamoylputrescine. Agmatine + H2O <=> N-Carbamoylputrescine + Ammonia (R01416, EC 3.5.3.12). Catalysed by agmatine deiminase: aguA (LW347_00795).
* N-Carbamoylputrescine <=> Putrescine. N-Carbamoylputrescine + H2O <=> Putrescine + CO2 + Ammonia (R01152, EC 3.5.1.53). Catalysed by N-carbamoylputrescine amidase: aguB (LW347_00790).
* 4-Aminobutyraldehyde <=> 4-Aminobutanoate. 4-Aminobutyraldehyde + NAD+ + H2O <=> 4-Aminobutanoate + NADH + H+ (R02549, EC 1.2.1.19). Catalysed by aminobutyraldehyde dehydrogenase: patD.
* Putrescine <=> N-Acetylputrescine. Acetyl-CoA + Putrescine <=> CoA + N-Acetylputrescine (R01154, EC 2.3.1.57). Catalysed by diamine N-acetyltransferase: speG (LW347_06245).
* 3,4-Dihydroxymandelaldehyde <=> 3,4-Dihydroxyphenylethyleneglycol. 3,4-Dihydroxyphenylethyleneglycol + NAD+ <=> 3,4-Dihydroxymandelaldehyde + NADH + H+ (R04880, EC 1.1.1.1). Catalysed by S-(hydroxymethyl)glutathione dehydrogenase / alcohol dehydrogenase: LW347_08710; acetaldehyde dehydrogenase / alcohol dehydrogenase: adhE; alcohol dehydrogenase, propanol-preferring: adhP.
* L-Glutamate 5-semialdehyde <=> L-Glutamate. L-Glutamate 5-semialdehyde + NAD+ + H2O <=> L-Glutamate + NADH + H+ (R00245, EC 1.2.1.88). Catalysed by RHH-type transcriptional regulator, proline utilization regulon repressor / proline dehydrogenase / delta 1-pyrroline-5-carboxylate dehydrogenase: putA.
* 3'-Phosphoadenylyl sulfate <=> Adenylyl sulfate. 3'-Phosphoadenylyl sulfate + H2O <=> Adenylyl sulfate + Orthophosphate (R00508, EC 3.1.3.7). Catalysed by 3'(2'), 5'-bisphosphate nucleotidase: cysQ (LW347_17350).
* D-Galactose <=> D-Tagatose (R13545, EC 5.3.1.4). Catalysed by L-arabinose isomerase: araA.
* Lactose <=> alpha-D-Glucose + D-Galactose. Lactose + H2O <=> alpha-D-Glucose + D-Galactose (R01678, EC 3.2.1.23). Catalysed by beta-galactosidase: LW347_07430.
* Raffinose <=> Sucrose. Raffinose + H2O <=> D-Galactose + Sucrose (R01103, EC 3.2.1.22). Catalysed by alpha-galactosidase: LW347_03555.
* Raffinose <=> Melibiose. Raffinose + H2O <=> Melibiose + D-Fructose (R02410, EC 3.2.1.26). Catalysed by beta-fructofuranosidase: LW347_02105.
* Melibiose <=> D-Glucose. Melibiose + H2O <=> D-Galactose + D-Glucose (R01101, EC 3.2.1.22). Catalysed by alpha-galactosidase: LW347_03555.
* Stachyose <=> D-Gal alpha 1->6D-Gal alpha 1->6D-Glucose. Stachyose + H2O <=> D-Gal alpha 1->6D-Gal alpha 1->6D-Glucose + D-Fructose (R03635, EC 3.2.1.26). Catalysed by beta-fructofuranosidase: LW347_02105.
* D-Gal alpha 1->6D-Gal alpha 1->6D-Glucose <=> D-Galactose. D-Gal alpha 1->6D-Gal alpha 1->6D-Glucose + H2O <=> D-Galactose + Melibiose (R05549, EC 3.2.1.22). Catalysed by alpha-galactosidase: LW347_03555.
* Raffinose <=> Stachyose. Stachyose + H2O <=> Raffinose + D-Galactose (R03634, EC 3.2.1.22). Catalysed by alpha-galactosidase: LW347_03555.
* sn-Glycerol 3-phosphate <=> Glycerone phosphate. sn-Glycerol 3-phosphate + NAD+ <=> Glycerone phosphate + NADH + H+ (R00842, EC 1.1.1.94). Catalysed by glycerol-3-phosphate dehydrogenase (NAD(P)+): gpsA (LW347_20730).
* sn-Glycerol 3-phosphate <=> Glycerone phosphate. sn-Glycerol 3-phosphate + NADP+ <=> Glycerone phosphate + NADPH + H+ (R00844, EC 1.1.1.94). Catalysed by glycerol-3-phosphate dehydrogenase (NAD(P)+): gpsA.
* sn-Glycerol 3-phosphate <=> Glycerol. ATP + Glycerol <=> ADP + sn-Glycerol 3-phosphate (R00847, EC 2.7.1.30). Catalysed by glycerol kinase: glpK (LW347_00825).
* sn-Glycerol 3-phosphate <=> Glycerone phosphate. sn-Glycerol 3-phosphate + FAD <=> Glycerone phosphate + FADH2 (R00848, EC 1.1.5.3). Catalysed by glycerol-3-phosphate dehydrogenase: glpD (LW347_20035), glpA (LW347_20215); glycerol-3-phosphate dehydrogenase subunit B: glpB (LW347_20210); glycerol-3-phosphate dehydrogenase subunit C: glpC (LW347_20205).
* sn-Glycerol 3-phosphate <=> 1-Acyl-sn-glycerol 3-phosphate. Acyl phosphate + sn-Glycerol 3-phosphate <=> 1-Acyl-sn-glycerol 3-phosphate + Orthophosphate (R12241, EC 2.3.1.275). Catalysed by acyl phosphate:glycerol-3-phosphate acyltransferase: plsY (LW347_17300).
* 1-Organyl-2-lyso-sn-glycero-3-phosphocholine <=> 1-Radyl-2-acyl-sn-glycero-3-phosphocholine. 1-Radyl-2-acyl-sn-glycero-3-phosphocholine + H2O <=> 1-Organyl-2-lyso-sn-glycero-3-phosphocholine + Carboxylate (R07387, EC 3.1.1.4). Catalysed by phospholipase A1/A2: pldA.
* N-Acetyl-D-glucosamine 6-phosphate <=> D-Glucosamine 6-phosphate. N-Acetyl-D-glucosamine 6-phosphate + H2O <=> D-Glucosamine 6-phosphate + Acetate (R02059, EC 3.5.1.25). Catalysed by N-acetylglucosamine-6-phosphate deacetylase: nagA (LW347_06650).
* N-Acetyl-D-glucosamine 6-phosphate <=> N-Acetylmuramic acid 6-phosphate. (R)-Lactate + N-Acetyl-D-glucosamine 6-phosphate <=> N-Acetylmuramic acid 6-phosphate + H2O (R08555, EC 4.2.1.126). Catalysed by N-acetylmuramic acid 6-phosphate etherase: murQ (LW347_15540).
* 3-(Methylthio)propanoate <=> 1,2-Dihydroxy-5-(methylthio)pent-1-en-3-one. 1,2-Dihydroxy-5-(methylthio)pent-1-en-3-one + Oxygen <=> 3-(Methylthio)propanoate + Formate + CO (R07363, EC 1.13.11.53). Catalysed by 1,2-dihydroxy-3-keto-5-methylthiopentene dioxygenase: LW347_13900, LW347_16705.
* Lactosylceramide <=> Globotriaosylceramide. H2O + Globotriaosylceramide <=> D-Galactose + Lactosylceramide (R05961, EC 3.2.1.22). Catalysed by alpha-galactosidase: LW347_03555.
* Pectate <=> 4-(4-Deoxy-alpha-D-gluc-4-enuronosyl)-D-galacturonate. Pectate <=> 4-(4-Deoxy-alpha-D-gluc-4-enuronosyl)-D-galacturonate + Pectate (R02361, EC 4.2.2.2). Catalysed by pectate lyase: LW347_11165, LW347_14615, LW347_19640.
* 5-Dehydro-4-deoxy-D-glucuronate <=> (4S)-4,6-Dihydroxy-2,5-dioxohexanoate (R04383, EC 5.3.1.17). Catalysed by 4-deoxy-L-threo-5-hexosulose-uronate ketol-isomerase: kduI (LW347_09990), kduI (LW347_19910).
* CDP-diacylglycerol <=> Phosphatidylglycerophosphate. CDP-diacylglycerol + sn-Glycerol 3-phosphate <=> CMP + Phosphatidylglycerophosphate (R01801, EC 2.7.8.5). Catalysed by CDP-diacylglycerol---glycerol-3-phosphate 3-phosphatidyltransferase: pgsA (LW347_13525).
* Phosphatidylglycerophosphate <=> Phosphatidylglycerol. Phosphatidylglycerophosphate + H2O <=> Phosphatidylglycerol + Orthophosphate (R02029, EC 3.1.3.27). Catalysed by phosphatidylglycerophosphatase B: pgpB (LW347_11970).
* Cardiolipin <=> Phosphatidylglycerol. 2 Phosphatidylglycerol <=> Cardiolipin + Glycerol (R07390, EC 2.7.8.-). Catalysed by cardiolipin synthase A/B: cls (LW347_10425).
* D-Glucose 6-phosphate <=> D-Glucose. ATP + D-Glucose <=> ADP + D-Glucose 6-phosphate (R00299, EC 2.7.1.2). Catalysed by glucokinase: glk.
* D-Glucose 6-phosphate <=> D-Fructose 6-phosphate (R00771, EC 5.3.1.9). Catalysed by glucose-6-phosphate isomerase: pgi.
* D-Ornithine <=> 5-Amino-2-oxopentanoic acid. D-Ornithine + 2-Oxo acid <=> 5-Amino-2-oxopentanoic acid + D-Amino acid (R02459, EC 2.6.1.21). Catalysed by D-alanine transaminase: LW347_14640.
* Lactosylceramide <=> Glucosylceramide. Lactosylceramide + H2O <=> Glucosylceramide + D-Galactose (R03355, EC 3.2.1.23). Catalysed by beta-galactosidase: LW347_07430.
* Glutathione <=> Cys-Gly. Glutathione + H2O <=> Cys-Gly + L-Glutamate (R00494, EC 3.4.19.13). Catalysed by gamma-glutamyltranspeptidase / glutathione hydrolase: ggt (LW347_00400).
* Cys-Gly <=> Glycine + L-Cysteine. Cys-Gly + H2O <=> L-Cysteine + Glycine (R00899, EC 3.4.11.1, 3.4.11.2, 3.4.11.23). Catalysed by leucyl aminopeptidase: pepA (LW347_02290); aminopeptidase N: pepN (LW347_09335); PepB aminopeptidase: pepB (LW347_15380).
* Glutathione <=> (5-L-Glutamyl)-L-amino acid. Glutathione + L-Amino acid <=> Cys-Gly + (5-L-Glutamyl)-L-amino acid (R01262, EC 2.3.2.2). Catalysed by gamma-glutamyltranspeptidase / glutathione hydrolase: ggt.

Name of this pathway: Metabolic pathways - Pectobacterium polonicum
KEGG pathway ppoo01100
